filtered-Reactions.tbl (DriesClose/Validation-PaRMMoSaHN): phaselate biosynthesis
Organism: an organism or community that the file does not name
6 reactions and 3 genes.

1. 4-Coumarate:CoA ligase (AMP-forming), EC 6.2.1.12
   ATP + CoA + 4-Coumarate -> H+ + AMP + PPi + 4-Coumaroyl-CoA  (cytosol)
   Genes: OCPOBL_00465 or OCPOBL_19090 or OCPOBL_28280

2. Caffeate:CoA ligase (AMP-forming), EC 6.2.1.12
   ATP + CoA + Caffeate -> H+ + AMP + PPi + Caffeoyl-CoA  (cytosol)
   Genes: OCPOBL_00465 or OCPOBL_19090 or OCPOBL_28280

3. Ferulate:CoA ligase (AMP-forming), EC 6.2.1.12
   ATP + CoA + Ferulate -> H+ + AMP + PPi + Feruloyl-CoA  (cytosol)
   Genes: OCPOBL_00465 or OCPOBL_19090 or OCPOBL_28280

4. Sinapate:CoA ligase (AMP-forming), EC 6.2.1.12
   ATP + CoA + Sinapate -> H+ + AMP + PPi + Sinapoyl-CoA  (cytosol)
   Genes: OCPOBL_00465 or OCPOBL_19090 or OCPOBL_28280

5. trans-Cinnamate:CoA ligase (AMP-forming), EC 6.2.1.12
   ATP + CoA + (E)-Cinnamate -> H+ + AMP + PPi + Cinnamoyl-CoA  (cytosol)
   Genes: OCPOBL_00465 or OCPOBL_19090 or OCPOBL_28280

6. 4-coumarate:CoA ligase (AMP-forming), EC 6.2.1.12
   ATP + CoA + 5-Hydroxyferulate -> AMP + PPi + 5-Hydroxyferuloyl-CoA  (cytosol)
   Genes: OCPOBL_00465 or OCPOBL_19090 or OCPOBL_28280

Genes: OCPOBL_00465, OCPOBL_19090, OCPOBL_28280